Heme synthesis in Streptococcus mutans TCI 75
Subsystem of AGORA2 Streptococcus mutans TCI 75, a genome-scale metabolic model of Streptococcus mutans TCI 75, version 2.01. It holds 7 reactions and 2 genes.

- Fe2+ + Protoporphyrin => 2 H+ + Protoheme in the cytosol. Ferrochelatase, Cytosol, encoded by K5A_RS0109165.
- L-Glutamate 1-semialdehyde <=> 5-Amino-4-oxopentanoate in the cytosol. glutamate-1-semialdehyde aminotransferase (EC 5.4.3.8), no gene assigned.
- 2 5-Amino-4-oxopentanoate => 2 H2O + H+ + Porphobilinogen in the cytosol. Porphobilinogen Synthase (EC 4.2.1.24), no gene assigned.
- H2O + 4 Porphobilinogen => Hydroxymethylbilane + 4 Ammonium in the cytosol. Hydroxymethylbilane Synthase (EC 2.5.1.61, 4.3.1.8), no gene assigned.
- Hydroxymethylbilane => H2O + Uroporphyrinogen III in the cytosol. Uroporphyrinogen-Iii Synthase (EC 4.2.1.75), no gene assigned.
- 4 H+ + Uroporphyrinogen III => 4 CO2 + Coproporphyrinogen III in the cytosol. Uroporphyrinogen Decarboxylase (Uroporphyrinogen Iii) (EC 4.1.1.37), no gene assigned.
- Coproporphyrinogen III + 2 H+ + O2 => 2 CO2 + 2 H2O + Protoporphyrinogen IX in the cytosol. Coproporphyrinogen Oxidase (O2 Required) (EC 1.3.3.3), encoded by K5A_RS0106300.